Glycolysis / Gluconeogenesis in an organism or community that the file does not name
Subsystem of SRR9275034.asm1 (Gibbons-Lab/2021_microbiome_course_data), a genome-scale metabolic model of an organism or community that the file does not name. It holds 25 reactions and 29 genes.
The model file names no subsystems; reactions are grouped by the subsystem or pathway that their identifiers have in BiGG, VMH, KEGG or MetaCyc, so a group may be only a fragment of its pathway.

1. 6-phospho-beta-glucosidase (6PHBG), EC 3.2.1.86
   H2O + Salicin 6-phosphate <-> 2-(Hydroxymethyl)phenol + D-Glucose 6-phosphate  (cytosol)
   Genes: k141_0_166

2. Glucose-6-phosphate phosphatase (G6PP), EC 3.1.3.58, 3.1.3.9
   D-Glucose 6-phosphate + H2O -> D-Glucose + Phosphate  (cytosol)
   Genes: k141_34_68 or k141_52_16 or k141_52_66

3. Hexokinase (D-glucose:ATP) (HEX1), EC 2.7.1.1, 2.7.1.2
   ATP + D-Glucose -> ADP + D-Glucose 6-phosphate + H+  (cytosol)
   Genes: k141_20_36 or k141_20_38 or k141_3_8 or k141_40_113 or k141_52_16

4. Glucose-6-phosphate isomerase (PGI), EC 5.3.1.9
   D-Glucose 6-phosphate <-> D-Fructose 6-phosphate  (cytosol)
   Genes: k141_35_82

5. Glucose 6 phosphate isomerase (G6PI3), EC 5.3.1.9
   Beta D glucose 6 phosphate <-> D-Fructose 6-phosphate  (cytosol)
   Genes: k141_35_82

6. Glucose-6-phosphateisomerase,glycosome (PGI1c)
   Alpha-D-glucose 6 phosphate <-> D-Fructose 6-phosphate  (cytosol)
   Genes: k141_35_82

7. Alcohol dehydrogenase (ethanol, NADP) (ALCD2y), EC 1.1.1.1, 1.1.1.184, 1.1.1.2, 1.1.1.21, 1.1.1.71
   Ethanol + NADP+ <-> Acetaldehyde + H+ + NADPH  (cytosol)
   Genes: k141_34_126 or k141_45_97

8. Enolase (ENO), EC 4.2.1.11
   D-Glycerate 2-phosphate <-> H2O + Phosphoenolpyruvate  (cytosol)
   Genes: k141_21_10

9. Pyruvate kinase (PYK), EC 2.7.1.40
   ADP + H+ + Phosphoenolpyruvate -> ATP + Pyruvate  (cytosol)
   Genes: k141_43_24

10. L-lactate dehydrogenase (LDH_L), EC 1.1.1.27
   L-Lactate + NAD+ <-> H+ + NADH + Pyruvate  (cytosol)
   Genes: k141_40_92

11. Pyruvate dehydrogenase (PDH), EC 1.2.1.51, 1.2.4.1, 1.8.1.4, 2.3.1.12
   CoA + NAD+ + Pyruvate -> Acetyl-CoA + CO2 + NADH  (cytosol)
   Genes: k141_52_29

12. Phosphoenolpyruvate synthase (PPS), EC 2.7.9.2
   ATP + H2O + Pyruvate -> AMP + 2 H+ + Phosphoenolpyruvate + Phosphate  (cytosol)
   Genes: k141_35_16

13. Fructose-bisphosphate aldolase (FBA), EC 4.1.2.13
   D-Fructose 1,6-bisphosphate <-> Dihydroxyacetone phosphate + Glyceraldehyde 3-phosphate  (cytosol)
   Genes: k141_0_142

14. Triose-phosphate isomerase (TPI), EC 5.3.1.1
   Dihydroxyacetone phosphate <-> Glyceraldehyde 3-phosphate  (cytosol)
   Genes: k141_16_82 or k141_16_83

15. Glyceraldehyde-3-phosphate dehydrogenase (GAPD), EC 1.2.1.12, 1.2.1.59
   Glyceraldehyde 3-phosphate + NAD+ + Phosphate <-> 3-Phospho-D-glyceroyl phosphate + H+ + NADH  (cytosol)
   Genes: k141_40_129

16. Glyceraldehyde-3-phosphate dehydrogenase (NAD(P)+) (phosphorylating) (GAPDi_nadp), EC 1.2.1.13, 1.2.1.59
   3-Phospho-D-glyceroyl phosphate + H+ + NADPH -> Glyceraldehyde 3-phosphate + NADP+ + Phosphate  (cytosol)
   Genes: k141_40_129

17. Phosphoglycerate kinase (PGK), EC 2.7.2.3
   3-Phospho-D-glycerate + ATP <-> 3-Phospho-D-glyceroyl phosphate + ADP  (cytosol)
   Genes: k141_16_83

18. Fructose-bisphosphatase (FBP), EC 3.1.3.11
   D-Fructose 1,6-bisphosphate + H2O -> D-Fructose 6-phosphate + Phosphate  (cytosol)
   Genes: k141_40_217 or k141_49_79

19. Glucose-1-phosphatase (G1PP), EC 3.1.3.10
   D-Glucose 1-phosphate + H2O -> D-Glucose + Phosphate  (cytosol)
   Genes: k141_40_217 or k141_52_66

20. Glucose-1-phosphatase (G1PPpp), EC 3.1.3.10
   D-Glucose 1-phosphate + H2O -> D-Glucose + Phosphate  (periplasm)
   Genes: k141_12_39

21. Glycine-cleavage complex (GCCc), EC 1.8.1.4
   Dihydrolipolprotein H2S2X + NAD+ -> H+ + Lipoylprotein S2X + NADH  (cytosol)
   Genes: k141_42_18 or k141_52_29

22. Glucose-1-phosphate adenylyltransferase (GLGC), EC 2.7.7.27
   ATP + D-Glucose 1-phosphate + H+ -> ADPglucose + Diphosphate  (cytosol)
   Genes: k141_43_64

23. Phosphoglycerate mutase (PGM), EC 5.4.2.1, 5.4.2.11, 5.4.2.12
   D-Glycerate 2-phosphate <-> 3-Phospho-D-glycerate  (cytosol)
   Genes: k141_35_227 or k141_43_45

24. 1,4-alpha-glucan branching enzyme (glycogen -> bglycogen) (GLBRAN2), EC 2.4.1.18
   Glycogen C6H10O5 -> Branching glycogen  (cytosol)
   Genes: k141_43_13

25. Glycogen debranching enzyme (bglycogen -> glycogen) (GLDBRAN2), EC 2.4.1.18
   Branching glycogen -> Glycogen C6H10O5  (cytosol)
   Genes: k141_43_29